sboModelWorkspacePreProteins (franciscozorrilla/Chalmers-iGEM2018): Butanoate metabolism
Organism: an organism or community that the file does not name
10 reactions and 9 genes.

1. (R,R)-butanediol dehydrogenase (r_0003), EC 1.1.1.4
   (R,R)-2,3-butanediol + NAD <-> (R)-acetoin + H+ + NADH  (cytoplasm)
   Genes: KQC45700.1 or KQC45701.1
   Note: Reaction included by getModelFromHomology

2. 2-aceto-2-hydroxybutanoate synthase (r_0016), EC 2.2.1.6
   2-oxobutanoate + H+ + pyruvate -> (S)-2-acetyl-2-hydroxybutanoate + CO2  (mitochondrion)
   Genes: KQC41862.1 or (KQC45275.1 and KQC41862.1)
   Note: Reaction included by getModelFromHomology

3. acetolactate synthase (r_0097), EC 2.2.1.6
   H+ + 2 pyruvate -> 2-acetyllactic acid + CO2  (mitochondrion)
   Genes: KQC41862.1 or (KQC45275.1 and KQC41862.1)
   Note: Reaction included by getModelFromHomology

4. acetyl-CoA C-acetyltransferase (r_0103), EC 2.3.1.9
   2 acetyl-CoA -> acetoacetyl-CoA + CoA  (cytoplasm)
   Genes: KQC40596.1
   Note: Reaction included by getModelFromHomology

5. hydroxymethylglutaryl CoA synthase (r_0559), EC 2.3.3.10
   acetoacetyl-CoA + acetyl-CoA + H2O -> 3-hydroxy-3-methylglutaryl-CoA + CoA + H+  (cytoplasm)
   Genes: KQC41654.1
   Note: Reaction included by getModelFromHomology

6. acetyl-CoA C-acetyltransferase (r_0104), EC 2.3.1.9
   2 acetyl-CoA -> acetoacetyl-CoA + CoA  (mitochondrion)
   Genes: KQC40596.1
   Note: Reaction included by getModelFromHomology

7. hydroxymethylglutaryl CoA synthase (r_0560), EC 2.3.3.10
   acetoacetyl-CoA + acetyl-CoA + H2O -> 3-hydroxy-3-methylglutaryl-CoA + CoA + H+  (mitochondrion)
   Genes: KQC41654.1
   Note: Reaction included by getModelFromHomology

8. 4-aminobutyrate transaminase (r_0068), EC 2.6.1.19
   2-oxoglutarate + gamma-aminobutyrate -> L-glutamate + succinic semialdehyde  (cytoplasm)
   Genes: KQC43862.1
   Note: Reaction included by getModelFromHomology

9. glutamate decarboxylase (r_0469), EC 4.1.1.15
   H+ + L-glutamate -> CO2 + gamma-aminobutyrate  (cytoplasm)
   Genes: KQC41998.1
   Note: Reaction included by getModelFromHomology

10. succinate-semialdehyde dehydrogenase (NADP) (r_1023), EC 1.2.1.16
   H2O + NADP(+) + succinic semialdehyde -> 2 H+ + NADPH + succinate  (cytoplasm)
   Genes: KQC45425.1
   Note: Reaction included by getModelFromHomology